Reactions with no subsystem in an organism or community that the file does not name (part 2 of 2)
Subsystem of . (ModelSEED/MicrobiomeNotebooks), a genome-scale metabolic model of an organism or community that the file does not name. It holds 246 reactions and 263 genes.

- H2O + UDP-N-acetylmuramoyl-L-alanyl-D-gamma-glutamyl-meso-2,6-diaminopimelate-D-alanine <=> D-Alanine + UDP-N-acetylmuramoyl-L-alanyl-D-gamma-glutamyl-meso-2-6-diaminopimelate in the cytosol. UDP-N-acetylmuramoyl-L-alanyl-D-gamma-glutamyl-meso-2,6-diaminopimelate-D-alanine L,D-carboxypeptidase, encoded by MHBJAE_02310.
- 45 ATP + 45 D-Alanine + Prenol-45n teichoic acid => 45 PPi + 45 AMP + 90 H+ + Prenol-45n teichoic acid-alanine substituted in the cytosol. D-alanine-poly(phosphoribitol) ligase (EC 6.1.1.13), encoded by MHBJAE_19205 and MHBJAE_19215.
- H2O + two disacharide linked murein units, pentapeptide crosslinked tetrapeptide (A2pm->D-ala) (middle of chain) <=> D-Alanine + two disacharide linked murein units, tetrapeptide corsslinked tetrapeptide (A2pm->D-ala) (middle of chain) in the cytosol. murein D,D-carboxypeptidase (murein5px4p) (periplasm) (EC 3.4.16.4), encoded by MHBJAE_03695 or MHBJAE_20305.
- H2O + two disacharide linked murein units, tetrapeptide corsslinked tetrapeptide (A2pm->D-ala) (middle of chain) <=> two linked disacharide tetrapeptide murein units (uncrosslinked, middle of chain) in the cytosol. murein D,D-endopeptidase (murein4px4p) (periplasm), encoded by MHBJAE_03695 or MHBJAE_20305.
- NADPH + H+ + 7-methyl-3-oxo-octanoyl-ACP <=> NADP + 7-methyl-3-hydroxy-octanoyl-ACP in the cytosol. 7-methyl-3-oxo-octanoyl-ACP:NADP+ oxidoreductase (EC 1.1.1.0), encoded by MHBJAE_01370.
- 7-methyl-3-hydroxy-octanoyl-ACP <=> H2O + 7-methyl-trans-oct-2-enoyl-ACP in the cytosol. 7-methyl-3-hydroxy-octanoyl-ACP hydro-lyase (EC 4.2.1.0), encoded by MHBJAE_07425.
- NADH + H+ + 7-methyl-trans-oct-2-enoyl-ACP => NAD + 7-methyl-octanoyl-ACP in the cytosol. 7-methyl-trans-oct-2-enoyl-ACP:NAD+ oxidoreductase (A-specific) (EC 1.3.1.0), encoded by MHBJAE_07745.
- H2O + Ala-Leu => L-Alanine + L-Leucine in the cytosol. aminopeptidase (EC 3.4.13.18), encoded by MHBJAE_01640 or MHBJAE_16450 or MHBJAE_06370.
- ATP + CoA + fa12 => PPi + AMP + fa12coa in the cytosol. FACOAL170(anteiso) (EC 6.2.1.3), encoded by MHBJAE_00065 or MHBJAE_02910 or MHBJAE_05045 or MHBJAE_11350 or MHBJAE_11435 or MHBJAE_14040.
- NADPH + H+ + 14-methyl-3-oxo-pentadecanoyl-ACP <=> NADP + 14-methyl-3-hydroxy-pentadecanoyl-ACP in the cytosol. 14-methyl-3-oxo-pentadecanoyl-ACP:NADP+ oxidoreductase (EC 1.1.1.0), encoded by MHBJAE_01370.
- ATP + Phosphate <=> ADP + PPi in the cytosol. polyphosphate kinase (EC 2.7.4.1), encoded by MHBJAE_16930 or MHBJAE_21360.
- NADP + GDP-L-rhamnose <=> NADPH + H+ + GDP-4-oxo-L-rhamnose in the cytosol. dTDP-6-deoxy-L-mannose:NADP+ 4-oxidoreductase (EC 1.1.1.133), encoded by MHBJAE_09115 or MHBJAE_14285.
- NADPH + H+ + 6-methyl-3-oxo-octanoyl-ACP <=> NADP + 6-methyl-3-hydroxy-octanoyl-ACP in the cytosol. 6-methyl-3-oxo-octanoyl-ACP:NADP+ oxidoreductase (EC 1.1.1.0), encoded by MHBJAE_01370.
- NADPH + H+ + 12-methyl-3-oxo-tetra-decanoyl-ACP <=> NADP + 12-methyl-3-hydroxy-tetra-decanoyl-ACP in the cytosol. 12-methyl-3-oxo-tetra-decanoyl-ACP:NADP+ oxidoreductase (EC 1.1.1.0), encoded by MHBJAE_01370.
- ATP + 1,2-Diisohexadecanoyl-sn-glycerol => ADP + 1,2-diisohexadecanoyl-sn-glycerol 3-phosphate in the cytosol. isohexadecanoyl-Diacylglycerol kinase (EC 2.7.1.107), encoded by MHBJAE_14150.
- CTP + 1,2-diisohexadecanoyl-sn-glycerol 3-phosphate => PPi + H+ + CDP-1,2-diisohexadecanoylglycerol in the cytosol. isohexadecanoyl-phosphatidate cytidylyltransferase (EC 2.7.7.41), encoded by MHBJAE_06805.
- ATP + 1,2-Diacyl-sn-glycerol dioctadecanoyl => ADP + 1,2-dioctadecanoyl-sn-glycerol 3-phosphate in the cytosol. diacylglycerol kinase (n-C18:0) (EC 2.7.1.107), encoded by MHBJAE_14150.
- CTP + 1,2-dioctadecanoyl-sn-glycerol 3-phosphate => PPi + H+ + CDP-1,2-dioctadecanoylglycerol in the cytosol. CDP-diacylglycerol synthetase (n-C18:0) (EC 2.7.7.41), encoded by MHBJAE_06805.
- NADPH + H+ + 14-methyl-3-oxo-hexa-decanoyl-ACP <=> NADP + 14-methyl-3-hydroxy-hexa-decanoyl-ACP in the cytosol. 14-methyl-3-oxo-hexa-decanoyl-ACP:NADP+ oxidoreductase (EC 1.1.1.0), encoded by MHBJAE_01370.
- 14-methyl-3-hydroxy-hexa-decanoyl-ACP <=> H2O + 14-methyl-trans-hexa-dec-2-enoyl-ACP in the cytosol. 14-methyl-3-hydroxy-hexa-decanoyl-ACP hydro-lyase (EC 4.2.1.0), encoded by MHBJAE_07425.
- NADH + H+ + 14-methyl-trans-hexa-dec-2-enoyl-ACP => NAD + 14-methyl-hexa-decanoyl-ACP in the cytosol. 14-methyl-trans-hexa-dec-2-enoyl-ACP:NAD+ oxidoreductase (A-specific) (EC 1.3.1.0), encoded by MHBJAE_07745.
- H2O + Adenosine 3-5-bisphosphate => Phosphate + AMP in the cytosol. Adenosine 3',5'-bisphosphate 3'-phosphohydrolase (EC 3.1.3.7), encoded by MHBJAE_10560 or MHBJAE_00260.
- NADH + H2O2 + H+ => 2 H2O + NAD in the cytosol. NADH:hydrogen-peroxide oxidoreductase (EC 1.11.1.1), encoded by MHBJAE_08945 and MHBJAE_08940 and MHBJAE_08940.
- ATP + CoA + hexadecenoate => PPi + AMP + Hexadecenoyl-CoA in the cytosol. fatty-acid--CoA ligase (hexadecenoate), peroxisomal, encoded by MHBJAE_00065 or MHBJAE_02910 or MHBJAE_05045 or MHBJAE_11350 or MHBJAE_11435 or MHBJAE_14040.
- ATP + 1-Deoxy-D-xylulose => ADP + H+ + 1-deoxy-D-xylulose5-phosphate in the cytosol. 1-Deoxy-D-xylulose kinase (EC 2.7.1.-), encoded by MHBJAE_14900.
- NADPH + H+ + 11-methyl-3-oxo-dodecanoyl-ACP <=> NADP + 11-methyl-3-hydroxy-dodecanoyl-ACP in the cytosol. 11-methyl-3-oxo-dodecanoyl-ACP:NADP+ oxidoreductase (EC 1.1.1.0), encoded by MHBJAE_01370.
- 11-methyl-3-hydroxy-dodecanoyl-ACP <=> H2O + 11-methyl-trans-dodec-2-enoyl-ACP in the cytosol. 11-methyl-3-hydroxy-dodecanoyl-ACP hydro-lyase (EC 4.2.1.0), encoded by MHBJAE_07425.
- NADH + H+ + 11-methyl-trans-dodec-2-enoyl-ACP => NAD + 11-methyl-dodecanoyl-ACP in the cytosol. 11-methyl-trans-dodec-2-enoyl-ACP:NAD+ oxidoreductase (A-specific) (EC 1.3.1.0), encoded by MHBJAE_07745.
- NADPH + H+ + 15-methyl-3-oxo-hexa-decanoyl-ACP <=> NADP + 15-methyl-3-hydroxy-hexa-decanoyl-ACP in the cytosol. 15-methyl-3-oxo-hexa-decanoyl-ACP:NADP+ oxidoreductase (EC 1.1.1.0), encoded by MHBJAE_01370.
- 15-methyl-3-hydroxy-hexa-decanoyl-ACP <=> H2O + 15-methyl-trans-hexa-dec-2-enoyl-ACP in the cytosol. 15-methyl-3-hydroxy-hexa-decanoyl-ACP hydro-lyase (EC 4.2.1.0), encoded by MHBJAE_07425.
- NADH + H+ + 15-methyl-trans-hexa-dec-2-enoyl-ACP => NAD + 15-methyl-hexa-decanoyl-ACP in the cytosol. 15-methyl-trans-hexa-dec-2-enoyl-ACP:NAD+ oxidoreductase (A-specific) (EC 1.3.1.0), encoded by MHBJAE_07745.
- H+ + Octadecenoyl-ACP + 1-octadec-11-enoyl-sn-glycerol 3-phosphate => ACP + 1,2-dioctadec-11-enoyl-sn-glycerol 3-phosphate in the cytosol. 1-octadec-7-enoyl-sn-glycerol 3-phosphate O-acyltransferase (n-C18:1) (EC 2.3.1.51), encoded by MHBJAE_18530.
- ATP + 1,2-Diisoheptadecanoyl-sn-glycerol <=> ADP + 1,2-diisoheptadecanoyl-sn-glycerol 3-phosphate in the cytosol. isoheptadecanoyl-Diacylglycerol kinase (EC 2.7.1.107), encoded by MHBJAE_14150.
- CTP + 1,2-diisoheptadecanoyl-sn-glycerol 3-phosphate => PPi + H+ + CDP-1,2-diisoheptadecanoylglycerol in the cytosol. isoheptadecanoyl-phosphatidate cytidylyltransferase (EC 2.7.7.41), encoded by MHBJAE_06805.
- R-3-Hydroxyoctadecanoyl-acyl-carrierprotein- <=> H2O + trans-octadec-2-enoyl-[acyl-carrier protein] in the cytosol. 3-hydroxyacyl-[acyl-carrier-protein] dehydratase (n-C18:0) (EC 4.2.1.61), encoded by MHBJAE_07425.
- NADH + H+ + trans-octadec-2-enoyl-[acyl-carrier protein] <=> NAD + Octadecanoyl-ACP in the cytosol. enoyl-[acyl-carrier-protein] reductase (NADH) (n-C18:0) (EC 1.3.1.9), encoded by MHBJAE_07745.
- ALCTT <=> 2-Oxo-3-hydroxyisovalerate in the cytosol. 2-Acetolactate methylmutase (EC 5.4.99.3), encoded by MHBJAE_11775 or MHBJAE_21575.
- hexadecanoyl-acp + Malonyl-acyl-carrierprotein- => CO2 + ACP + 3-Oxooctodecanoyl-ACP in the cytosol. 3-Oxooctodecanoyl-ACP:malonyl-[acyl-carrier-protein] C-acyltransferase (decarboxylating) (EC 2.3.1.0), encoded by MHBJAE_04355.
- NADPH + H+ + 3-Oxooctodecanoyl-ACP <=> NADP + 3-Hydroxyoctodecanoyl-ACP in the cytosol. 3-Hydroxyoctodecanoyl-ACP:NADP+ oxidoreductase (EC 1.1.1.0), encoded by MHBJAE_01370 or MHBJAE_01370 or MHBJAE_09535 or MHBJAE_11440 or MHBJAE_14845 or MHBJAE_18265.
- 3-Hydroxyoctodecanoyl-ACP <=> H2O + trans-Octodec-2-enoyl-ACP in the cytosol. trans-Octodec-2-enoyl-ACP hydro-lyase (EC 4.2.1.0), encoded by MHBJAE_07425.
- NADH + H+ + trans-Octodec-2-enoyl-ACP => NAD + Octodecanoyl-ACP in the cytosol. trans-Octodec-2-enoyl-ACP:NAD+ oxidoreductase (A-specific) (EC 1.3.1.0), encoded by MHBJAE_07745.
- 24 UDP-N-acetylglucosamine + Isopentadecanoyllipoteichoic acid (n=24), linked, unsubstituted <=> 24 UDP + Isopentadecanoyllipoteichoic acid (n=24), linked, N-acetyl-D-glucosamine in the cytosol. isopentadecanoyl-lipoteichoic acid synthesis (n=24), linked, N-acetylglucosamine substituted (EC 2.7.8.-), encoded by MHBJAE_16525 or MHBJAE_21135 or MHBJAE_22455.
- ATP + 1,2-Dianteisopentadecanoyl-sn-glycerol <=> ADP + 1,2-dianteisopentadecanoyl-sn-glycerol 3-phosphate in the cytosol. anteisopentadecanoyl-Diacylglycerol kinase (EC 2.7.1.107), encoded by MHBJAE_14150.
- CTP + 1,2-dianteisopentadecanoyl-sn-glycerol 3-phosphate => PPi + H+ + CDP-1,2-dianteisopentadecanoylglycerol in the cytosol. anteisopentadecanoyl-phosphatidate cytidylyltransferase (EC 2.7.7.41), encoded by MHBJAE_06805.
- NADPH + H+ + 9-methyl-3-oxo-decanoyl-ACP <=> NADP + 9-methyl-3-hydroxy-decanoyl-ACP in the cytosol. 9-methyl-3-oxo-decanoyl-ACP:NADP+ oxidoreductase (EC 1.1.1.0), encoded by MHBJAE_01370.
- 0.516638 dATP + 0.516638 dCTP + 0.516638 dGTP + 0.516638 TTP => DNA + 2.06655 PPi in the cytosol. DNA synthesis, encoded by MHBJAE_04685 and (MHBJAE_02710 or MHBJAE_20695) and MHBJAE_00480 and (MHBJAE_06500 or MHBJAE_12610 or MHBJAE_12625) and MHBJAE_00005 and (MHBJAE_00480 or MHBJAE_12630 or MHBJAE_13755 or MHBJAE_14715 or MHBJAE_20545) and MHBJAE_15590 and MHBJAE_18985 and MHBJAE_01910 and MHBJAE_01260 and (MHBJAE_10055 or MHBJAE_13600 or MHBJAE_14710 or MHBJAE_22075 or MHBJAE_22115 or MHBJAE_22135 or MHBJAE_22140) and MHBJAE_17940 and MHBJAE_15680 and (MHBJAE_06300 or MHBJAE_12660) and MHBJAE_12860.
- ATP + CoA + fa1 => PPi + AMP + fa1coa in the cytosol. FACOAL140(ISO) (EC 6.2.1.3), encoded by MHBJAE_00065 or MHBJAE_02910 or MHBJAE_05045 or MHBJAE_11350 or MHBJAE_11435 or MHBJAE_14040.
- NADH + H+ + 9-methyl-trans-dec-2-enoyl-ACP => NAD + 9-methyl-decanoyl-ACP in the cytosol. 9-methyl-trans-dec-2-enoyl-ACP:NAD+ oxidoreductase (A-specific) (EC 1.3.1.0), encoded by MHBJAE_07745.
- Isopentenyldiphosphate + pendp => PPi + H+ + all-trans-Hexaprenyl diphosphate in the cytosol. PPTT (EC 2.5.1.-, 2.5.1.33), encoded by MHBJAE_04015.
- Isopentenyldiphosphate + all-trans-Hexaprenyl diphosphate => PPi + H+ + all-trans-Heptaprenyl diphosphate in the cytosol. trans-hexaprenyltranstransferase (EC 2.5.1.-, 2.5.1.30), encoded by MHBJAE_04015.
- Isopentenyldiphosphate + all-trans-Heptaprenyl diphosphate => PPi + H+ + Farnesylfarnesylgeraniol in the cytosol. rxn12008 (EC 2.5.1.-), encoded by MHBJAE_04015.
- NADH + H+ + 4-methyl-trans-pent-2-enoyl-ACP => NAD + 4-methyl-pentanoyl-ACP in the cytosol. 4-methyl-trans-pent-2-enoyl-ACP:NAD+ oxidoreductase (A-specific) (EC 1.3.1.0), encoded by MHBJAE_07745.
- NADH + H+ + 12-methyl-trans-tridec-2-enoyl-ACP => NAD + 12-methyl-tridecanoyl-ACP in the cytosol. 12-methyl-trans-tridec-2-enoyl-ACP:NAD+ oxidoreductase (A-specific) (EC 1.3.1.0), encoded by MHBJAE_07745.
- H2O + Glycerone-phosphate => Phosphate + Glycerone in the cytosol. Glycerone phosphate phosphohydrolase (alkaline optimum) (EC 3.1.3.1, 3.1.3.2), encoded by MHBJAE_05095 or MHBJAE_05575 or MHBJAE_08190 or MHBJAE_08930 or MHBJAE_10970 or MHBJAE_21680.
- ATP + CoA + fa11 => PPi + AMP + fa11coa in the cytosol. FACOAL170(ISO) (EC 6.2.1.3), encoded by MHBJAE_00065 or MHBJAE_02910 or MHBJAE_05045 or MHBJAE_11350 or MHBJAE_11435 or MHBJAE_14040.
- 24 UDP-N-acetylglucosamine + Stearoyllipoteichoic acid (n=24), linked, unsubstituted <=> 24 UDP + Stearoyllipoteichoic acid (n=24), linked, N-acetyl-D-glucosamine in the cytosol. stearoyl-lipoteichoic acid synthesis (n=24), linked, N-acetylglucosamine substituted (EC 2.7.8.-), encoded by MHBJAE_16525 or MHBJAE_21135 or MHBJAE_22455.
- ATP + CoA + fa3 => PPi + AMP + fa3coa in the cytosol. FACOAL150(ISO) (EC 6.2.1.3), encoded by MHBJAE_00065 or MHBJAE_02910 or MHBJAE_05045 or MHBJAE_11350 or MHBJAE_11435 or MHBJAE_14040.
- NAD + Dihydrolipoamide <=> NADH + H+ + Lipoamide in the cytosol. Dihydrolipoamide:NAD+ oxidoreductase (EC 1.8.1.4), encoded by MHBJAE_03690 or MHBJAE_10350 or MHBJAE_09765.
- 24 UDP-N-acetylglucosamine + Isohexadecanoyllipoteichoic acid (n=24), linked, unsubstituted <=> 24 UDP + Isohexadecanoyllipoteichoic acid (n=24), linked, N-acetyl-D-glucosamine in the cytosol. isohexadecanoyl-lipoteichoic acid synthesis (n=24), linked, N-acetylglucosamine substituted (EC 2.7.8.-), encoded by MHBJAE_16525 or MHBJAE_21135 or MHBJAE_22455.
- H2O + three disacharide linked murein units (tetrapeptide crosslinked tetrapeptide (A2pm->D-ala) & tetrapeptide corsslinked tetrapeptide (A2pm->D-ala)) (middle of chain) <=> three disacharide linked murein units (tetrapeptide crosslinked tetrapeptide (A2pm->D-ala), one uncrosslinked tetrapaptide) (middle of chain) in the cytosol. murein D,D-endopeptidase (murein4px4px4p) (periplasm), encoded by MHBJAE_03695 or MHBJAE_20305.
- CoA + Indolepyruvate + Oxidizedferredoxin <=> CO2 + S-2-(Indol-3-yl)acetyl-CoA + Reducedferredoxin in the cytosol. 3-(indol-3-yl)pyruvate:ferredoxin oxidoreductase (decarboxylating,CoA-indole-acetylating) (EC 1.2.7.8), encoded by MHBJAE_10710 and MHBJAE_10715.
- ATP + 1,2-Diacyl-sn-glycerol didodecanoyl => ADP + 1,2-didodecanoyl-sn-glycerol 3-phosphate in the cytosol. diacylglycerol kinase (n-C12:0) (EC 2.7.1.107), encoded by MHBJAE_14150.
- CTP + 1,2-didodecanoyl-sn-glycerol 3-phosphate => PPi + H+ + CDP-1,2-didodecanoylglycerol in the cytosol. CDP-diacylglycerol synthetase (n-C12:0) (EC 2.7.7.41), encoded by MHBJAE_06805.
- NADPH + H+ + 6-methyl-3-oxo-heptanoyl-ACP <=> NADP + 6-methyl-3-hydroxy-heptanoyl-ACP in the cytosol. 6-methyl-3-oxo-heptanoyl-ACP:NADP+ oxidoreductase (EC 1.1.1.0), encoded by MHBJAE_01370.
- NADH + H+ + 8-methyl-trans-non-2-enoyl-ACP => NAD + 8-methyl-nonanoyl-ACP in the cytosol. 8-methyl-trans-non-2-enoyl-ACP:NAD+ oxidoreductase (A-specific) (EC 1.3.1.0), encoded by MHBJAE_07745.
- ATP + NH3 + Undecaprenyl-diphospho-N-acetylmuramoyl--N-acetylglucosamine-L-ala-D-glu-meso-2-6-diaminopimeloyl-D-ala-D-ala => ADP + Phosphate + H+ + Undecaprenyl-diphospho-N-acetylmuramoyl-(N-acetylglucosamine)-L-alanyl-D-glutaminyl-meso-2,6-diaminopimeloyl-D-alanyl-D-alanine in the cytosol. Undecaprenyl-diphospho-N-acetylmuramoyl-(N-acetylglucosamine)- (EC 6.3.1.2), encoded by MHBJAE_14835.
- Undecaprenyl-diphospho-N-acetylmuramoyl--N-acetylglucosamine-L-ala-D-glu-meso-2-6-diaminopimeloyl-D-ala-D-ala + Peptidoglycan polymer (n-1 subunits) <=> Bactoprenyl diphosphate + Peptidoglycan polymer (n subunits) in the cytosol. Peptidoglycan subunit synthesis, encoded by MHBJAE_09355.
- 0.400316 CTP + 0.645033 GTP + 0.432248 UTP + 0.524271 ATP => mRNA + 2.00187 PPi in the cytosol. mRNA synthesis, encoded by MHBJAE_17420 and MHBJAE_03875 and (MHBJAE_01795 or MHBJAE_01800) and MHBJAE_04350 and MHBJAE_03960 and MHBJAE_04555 and MHBJAE_21010 and MHBJAE_01605.
- (R)-3-hydroxy-cis-myristol-7-eoyl-[acyl-carrier protein] <=> H2O + trans-3-cis-7-myristoleoyl-[acyl-carrier protein] in the cytosol. 3-hydroxyacyl-[acyl-carrier-protein] dehydratase (n-C14:1) (EC 4.2.1.61), encoded by MHBJAE_07425.
- NADPH + H+ + 8-methyl-3-oxo-decanoyl-ACP <=> NADP + 8-methyl-3-hydroxy-decanoyl-ACP in the cytosol. 8-methyl-3-oxo-decanoyl-ACP:NADP+ oxidoreductase (EC 1.1.1.0), encoded by MHBJAE_01370.
- H2O + Acetamide => NH3 + Acetate in the cytosol. Acetamide amidohydrolase (EC 3.5.1.4), encoded by MHBJAE_15515 or MHBJAE_18380.
- NADPH + H+ + 4-methyl-3-oxo-hexanoyl-ACP <=> NADP + 4-methyl-3-hydroxy-hexanoyl-ACP in the cytosol. 4-methyl-3-oxo-hexanoyl-ACP:NADP+ oxidoreductase (EC 1.1.1.0), encoded by MHBJAE_01370.
- 4-methyl-3-hydroxy-hexanoyl-ACP <=> H2O + 4-methyl-trans-hex-2-enoyl-ACP in the cytosol. 4-methyl-3-hydroxy-hexanoyl-ACP hydro-lyase (EC 4.2.1.0), encoded by MHBJAE_07425.
- NADH + H+ + 4-methyl-trans-hex-2-enoyl-ACP => NAD + 4-methyl-hexanoyl-ACP in the cytosol. 4-methyl-trans-hex-2-enoyl-ACP:NAD+ oxidoreductase (A-specific) (EC 1.3.1.0), encoded by MHBJAE_07745.
- 24 UDP-N-acetylglucosamine + Myristoyllipoteichoic acid (n=24), linked, unsubstituted <=> 24 UDP + Myristoyllipoteichoic acid (n=24), linked, N-acetyl-D-glucosamine in the cytosol. myristoyl-lipoteichoic acid synthesis (n=24), linked, N-acetylglucosamine substituted (EC 2.7.8.-), encoded by MHBJAE_16525 or MHBJAE_21135 or MHBJAE_22455.
- NADP + Protein dithiol <=> NADPH + H+ + Protein disulfide in the cytosol. protein-dithiol:NADP+ oxidoreductase (EC 1.8.1.8), encoded by MHBJAE_18780.
- H2O + Cystathionine => NH3 + Pyruvate + Homocysteine in the cytosol. Cystathionine L-homocysteine-lyase (deaminating) (EC 4.4.1.8), encoded by MHBJAE_07825.
- Pyruvate + UTP => UDP + Phosphoenolpyruvate + H+ in the cytosol. UTP:pyruvate 2-O-phosphotransferase (EC 2.7.1.40), encoded by MHBJAE_02970.
- Pyruvate + CTP => Phosphoenolpyruvate + H+ + CDP in the cytosol. CTP:pyruvate 2-O-phosphotransferase (EC 2.7.1.40), encoded by MHBJAE_02970.
- H2O + NAD + AIR <=> NADH + 2 Formate + 4 H+ + 4-Amino-5-phosphomethyl-2-methylpyrimidine in the cytosol. 4-amino-2-methyl-5-phosphomethylpyrimidine synthetase, encoded by MHBJAE_16350.
- S-Adenosyl-L-methionine + 2 H+ + Cobalt-precorrin 2 <=> S-Adenosyl-homocysteine + Cobalt-precorrin 3 in the cytosol. Cobalt-precorrin-2 C(20)-methyltransferase (EC 2.1.1.151), encoded by MHBJAE_14265.
- ATP + 1,2-Diisotetradecanoyl-sn-glycerol <=> ADP + 1,2-diisotetradecanoyl-sn-glycerol 3-phosphate in the cytosol. isotetradecanoyl-Diacylglycerol kinase (EC 2.7.1.107), encoded by MHBJAE_14150.
- CTP + 1,2-diisotetradecanoyl-sn-glycerol 3-phosphate => PPi + H+ + CDP-1,2-diisotetradecanoylglycerol in the cytosol. isotetradecanoyl-phosphatidate cytidylyltransferase (EC 2.7.7.41), encoded by MHBJAE_06805.
- NADPH + H+ + 10-methyl-3-oxo-dodecanoyl-ACP <=> NADP + 10-methyl-3-hydroxy-dodecanoyl-ACP in the cytosol. 10-methyl-3-oxo-dodecanoyl-ACP:NADP+ oxidoreductase (EC 1.1.1.0), encoded by MHBJAE_01370.
- 10-methyl-3-hydroxy-dodecanoyl-ACP <=> H2O + 10-methyl-trans-dodec-2-enoyl-ACP in the cytosol. 10-methyl-3-hydroxy-dodecanoyl-ACP hydro-lyase (EC 4.2.1.0), encoded by MHBJAE_07425.
- NADH + H+ + 10-methyl-trans-dodec-2-enoyl-ACP => NAD + 10-methyl-dodecanoyl-ACP in the cytosol. 10-methyl-trans-dodec-2-enoyl-ACP:NAD+ oxidoreductase (A-specific) (EC 1.3.1.0), encoded by MHBJAE_07745.
- NADPH + H+ + 12-methyl-3-oxo-tridecanoyl-ACP <=> NADP + 12-methyl-3-hydroxy-tridecanoyl-ACP in the cytosol. 12-methyl-3-oxo-tridecanoyl-ACP:NADP+ oxidoreductase (EC 1.1.1.0), encoded by MHBJAE_01370.
- 24 UDP-N-acetylglucosamine + Isotetradecanoyllipoteichoic acid (n=24), linked, unsubstituted <=> 24 UDP + Isotetradecanoyllipoteichoic acid (n=24), linked, N-acetyl-D-glucosamine in the cytosol. isotetradecanoyl-lipoteichoic acid synthesis (n=24), linked, N-acetylglucosamine substituted (EC 2.7.8.-), encoded by MHBJAE_16525 or MHBJAE_21135 or MHBJAE_22455.
- ATP + PPi + H+ <=> ADP + Triphosphate in the cytosol. polyphosphate kinase (EC 2.7.4.1), encoded by MHBJAE_16930 or MHBJAE_21360.
- AMP + Triphosphate <=> ADP + PPi in the cytosol. adenylate kinase (Inorganic triphosphate), encoded by MHBJAE_08395.
- 2 ATP + Reduced-Flavoproteins + 2 Cbi(II) <=> 3 H+ + 2 Triphosphate + 2 Adenosyl cobinamide + Oxidized-Flavoproteins in the cytosol. [c0] (EC 2.5.1.17), encoded by MHBJAE_01955 or MHBJAE_15895 or MHBJAE_15895.
- ATP + CoA + octadecenoate => PPi + AMP + Octadecenoyl-CoA in the cytosol. fatty-acid--CoA ligase (octadecenoate), encoded by MHBJAE_00065 or MHBJAE_02910 or MHBJAE_05045 or MHBJAE_11350 or MHBJAE_11435 or MHBJAE_14040.
- H2O + TTP => PPi + 2 H+ + dTMP in the cytosol. Nucleoside triphosphate pyrophosphorylase (dttp) (EC 3.6.1.-), encoded by MHBJAE_08090.
- H2O2 + 2 H+ + 2 Cytochrome c2+ <=> 2 H2O + 2 Cytochrome c3+ in the cytosol. Ferrocytochrome-c:hydrogen-peroxide oxidoreductase (EC 1.11.1.5), encoded by MHBJAE_14935.
- ATP + 1,2-Diacyl-sn-glycerol ditetradecanoyl => ADP + 1,2-ditetradecanoyl-sn-glycerol 3-phosphate in the cytosol. diacylglycerol kinase (n-C14:0) (EC 2.7.1.107), encoded by MHBJAE_14150.
- NAD + 4-(Phosphonooxy)-threonine => NADH + CO2 + 3-Amino-2-oxopropyl phosphate in the cytosol. 4-(phosphonooxy)threonine:NAD oxidoreductase (EC 1.1.1.262), encoded by MHBJAE_08240.
- ATP + 1,2-Diacyl-sn-glycerol dihexadec-9-enoyl => ADP + 1,2-dihexadec-9-enoyl-sn-glycerol 3-phosphate in the cytosol. diacylglycerol kinase (n-C16:1) (EC 2.7.1.107), encoded by MHBJAE_14150.
- CTP + 1,2-dihexadec-9-enoyl-sn-glycerol 3-phosphate => PPi + H+ + CDP-1,2-dihexadec-9-enoylglycerol in the cytosol. CDP-diacylglycerol synthetase (n-C16:1) (EC 2.7.7.41), encoded by MHBJAE_06805.
- Isopentenyldiphosphate + trans,trans,cis-Geranylgeranyl diphosphate => PPi + H+ + ditrans,dicis-Pentaprenyl diphosphate in the cytosol. trans,trans,cis-geranylgeranyl-diphosphate:isopentenyl-diphosphategeranylgeranylcistransferase (EC 2.5.1.-, 2.5.1.31), encoded by MHBJAE_05690.
- Isopentenyldiphosphate + ditrans,dicis-Pentaprenyl diphosphate => PPi + H+ + ditrans,tricis-Hexaprenyl diphosphate in the cytosol. ditrans,dicis-pentaprenyl-diphosphate:isopentenyl-diphosphatepentaprenylcistransferase (EC 2.5.1.-, 2.5.1.31), encoded by MHBJAE_05690.
- Isopentenyldiphosphate + ditrans,tricis-Hexaprenyl diphosphate => PPi + H+ + ditrans,tetracis-Heptaprenyl diphosphate in the cytosol. ditrans,tricis-hexaprenyl-diphosphate:isopentenyl-diphosphatehexaprenylcistransferase (EC 2.5.1.-, 2.5.1.31), encoded by MHBJAE_05690.
- Isopentenyldiphosphate + ditrans,tetracis-Heptaprenyl diphosphate => PPi + H+ + ditrans,pentacis-Octaprenyl diphosphate in the cytosol. ditrans,tetracis-heptaprenyl-diphosphate:isopentenyl-diphosphateheptaprenylcistransferase (EC 2.5.1.-, 2.5.1.31), encoded by MHBJAE_05690.
- Isopentenyldiphosphate + ditrans,pentacis-Octaprenyl diphosphate => PPi + H+ + ditrans,hexacis-Nonaprenyl diphosphate in the cytosol. ditrans,pentacis-octaprenyl-diphosphate:isopentenyl-diphosphateoctaprenylcistransferase (EC 2.5.1.-, 2.5.1.31), encoded by MHBJAE_05690.
- Isopentenyldiphosphate + ditrans,hexacis-Nonaprenyl diphosphate => PPi + H+ + all trans Decaprenyl diphosphate in the cytosol. ditrans,hexacis-nonaprenyl-diphosphate:isopentenyl-diphosphatenonaprenylcistransferase (EC 2.5.1.-, 2.5.1.31), encoded by MHBJAE_05690.
- Isopentenyldiphosphate + all trans Decaprenyl diphosphate => PPi + H+ + Bactoprenyl diphosphate in the cytosol. di-trans,poly-cis-decaprenyl-diphosphate:isopentenyl-diphosphate undecaprenylcistransferase (EC 2.5.1.-, 2.5.1.31), encoded by MHBJAE_05690.
- L-Lactate + DsrC-disulfide-form => DsrC-L-Cysteine + Pyruvate in the cytosol. sul00008_c, encoded by MHBJAE_20810 and MHBJAE_20815.
- H2O + 5-Hydroxyisourate => CO2 + H+ + (R)-Allantoin in the cytosol. rxn04132, no gene assigned.
- H2O + ATP + H+ => NH3 + ITP in the cytosol. ATP aminohydrolase (EC 3.5.4.18), no gene assigned.
- H2O + 5-Hydroxyisourate => CO2 + H+ + Allantoin in the cytosol. rxn04133, no gene assigned.
- NH3 + Glyoxalate => H2O + Iminoglycine in the cytosol. RXN-13329, no gene assigned.
- Enterobactin + fe3 <=> Fe-enterochlin in the extracellular. enterobactin Fe(III) binding (spontaneous), no gene assigned.
- NADH + H+ + 2-C-methyl-D-erythritol2-4-cyclodiphosphate => H2O + NAD + 1-Hydroxy-2-methyl-2-butenyl 4-diphosphate in the cytosol. 2C-methyl-D-erythritol 2,4 cyclodiphosphate dehydratase, no gene assigned.
- ATP + H2CO3 + AIR => ADP + Phosphate + H+ + 5'-Phosphoribosyl-4-carboxy-5-aminoimidazole in the cytosol. NCAIR synthetase and NCAIR mutase, no gene assigned.
- NADH + H+ + 2-(sulfomethyl)thiazolidine-4-carboxylic acid => NAD + sulfoethylcysteine in the cytosol. sulfoethylcysteine synthase, no gene assigned.
- H2O + 2 NADP + p-hydroxyphenylpyruvate + 4--1-D-Ribitylamino-5-aminouracil => 7,8-didemethyl-8-hydroxy-5-deazariboflavin + 2 NADPH + NH3 + 2 H+ + Oxalate in the cytosol. 7,8-didemethyl-8-hydroxy-5-deazariboflavin synthetase, no gene assigned.
- Glycerate + Pimeloyl-CoA => 2-oxooctanedioic acid + H2O + Acetyl-CoA in the cytosol. alpha-ketosubmerate:CoA ligase, no gene assigned.
- Acetyl-CoA + Spermidine => CoA + H+ + N8-Acetylspermidine in the cytosol. Spermidine acetyltransferase (N8) (EC 2.3.1.57), encoded by MHBJAE_12400.
- Acetyl-CoA + Carboxybiotin-carboxyl-carrier protein => Malonyl-CoA + Holo-[carboxylase] in the cytosol. Acetyl-CoA:carbon-dioxide ligase (ADP-forming) (EC 6.4.1.2), encoded by (MHBJAE_10315 or MHBJAE_20295) and (MHBJAE_10315 or MHBJAE_20295).
- ATP + H2CO3 + Holo-[carboxylase] => ADP + Phosphate + H+ + Carboxybiotin-carboxyl-carrier protein in the cytosol. biotin-carboxyl-carrier-protein:carbon-dioxide ligase (ADP-forming) (EC 6.3.4.14), encoded by MHBJAE_20285 and (MHBJAE_10325 or MHBJAE_20290).
- Acetyl-CoA + Maltose => CoA + Acetyl-maltose in the cytosol. Acetyl-CoA:maltose O-acetyltransferase (EC 2.3.1.79), encoded by MHBJAE_00885 or MHBJAE_11800.
- H+ + 2-oxooctanedioic acid => CO2 + 7-oxoheptanoic acid in the cytosol. alpha-ketosubmerate decarboxylase, no gene assigned.
- GTP + L-Lactate => GDP + H+ + 2-phospho-L-lactate in the cytosol. 2-phospho-L-lactate synthase, no gene assigned.
- 2-phospho-L-lactate + GTP => lactyl-(2)-diphospho-(5')-guanosine + PPi in the cytosol. LPPG synthetase, no gene assigned.
- NADH + H+ + Menaquinone 8 => NAD + Menaquinol 8 in the cytosol. NADH dehydrogenase (menaquinone-8 & 0 protons) (EC 1.6.5.3), encoded by MHBJAE_10255.
- Fumarate + Menaquinol 8 <=> Succinate + Menaquinone 8 in the cytosol. fumarate reductase (EC 1.3.99.1), encoded by MHBJAE_03385 and MHBJAE_03380.
- Fumarate + 2-Demethylmenaquinol 8 <=> Succinate + 2-Demethylmenaquinone 8 in the cytosol. fumarate reductase (EC 1.3.99.1), encoded by MHBJAE_03385 and MHBJAE_03380.
- NADH + H+ + 2-Demethylmenaquinone 8 => NAD + 2-Demethylmenaquinol 8 in the cytosol. quinone reductase (EC 1.6.5.2, 1.6.5.3), encoded by MHBJAE_10255.
- S-Dihydroorotate + Menaquinone 8 => Orotate + Menaquinol 8 in the cytosol. dihydroorotic acid (menaquinone-8) (EC 1.3.3.1), encoded by MHBJAE_14130 or MHBJAE_15610.